Inositol phosphate metabolism in Streptococcus anginosus SK1138
Subsystem of AGORA2 Streptococcus anginosus SK1138, a genome-scale metabolic model of Streptococcus anginosus SK1138, version 2.01. It holds 6 reactions and 4 genes.

1. ATP:1D-Myo-Inositol-1, 3, 4, 6-Tetrakisphosphate 5-Phosphotransferase, EC 2.7.1.140
   ATP + myo-inositol 1,3,4,6-tetrakisphosphate(8-) → ADP + proton + myo-inositol 1,3,4,5,6-pentakisphosphate(10-)  (cytosol)
   Genes: HMPREF1126_RS04915
   Rhea 12720; KEGG R03478

2. myo-Inositol-hexakisphosphate 6-phosphohydrolase
   Water + myo-inositol hexakisphosphate(12-) ⇌ myo-inositol 1,3,4,5,6-pentakisphosphate(10-) + hydrogenphosphate  (cytosol)
   Genes: HMPREF1126_RS01855

3. Myo-Inositol 1-Phosphatase, EC 3.1.3.25
   Water + 1D-myo-inositol 1-phosphate(2-) → myo-inositol + hydrogenphosphate  (cytosol)
   Genes: HMPREF1126_RS06715
   Rhea 27673; KEGG R01185; MetaNetX MNXR101570

4. Myo-Inositol 3-Phosphatase, EC 3.1.3.25
   Water + 1D-myo-inositol 3-phosphate(2-) → myo-inositol + hydrogenphosphate  (cytosol)
   Genes: HMPREF1126_RS06715
   Rhea 30742; KEGG R01187; MetaNetX MNXR101574

5. Myo-Inositol 4-Phosphatase, EC 3.1.3.25
   Water + 1D-myo-inositol 4-phosphate(2-) → myo-inositol + hydrogenphosphate  (cytosol)
   Genes: HMPREF1126_RS06715
   Rhea 30738; KEGG R01186; MetaNetX MNXR101579

6. ATP:1-phosphatidyl-1D-myo-inositol-4-phosphate 5-phosphotransferase
   ATP + 1-phosphatidyl-1D-myo-inositol 4-phosphate(3-) ⇌ ADP + proton + phosphatidylinositol 4,5-bisphosphate  (cytosol)
   Genes: WP_003043064.1